unsaturated, even numbered fatty acid beta-oxidation in an organism or community that the file does not name
Subsystem of agita_genomic (mishakula-group/Dechloromonas_agitata_GSM), a genome-scale metabolic model of an organism or community that the file does not name. It holds 29 reactions and 1 gene.

reaction | equation | compartment | EC | gene rule | PMID
HPHL: 3-Hydroxypropionyl-CoA hydro-lyase | 3-Hydroxypropanoyl-CoA-c0 <=> H2O-c0 + Acrylyl-CoA-c0 | cytosol | 4.2.1.17 | NZ_KI912532_1_2270378_2272243 | -
ECH_3hivcoa: 3-Hydroxyisopentyl-CoA hydro-lyase | 3-Hydroxyisovaleryl-CoA-c0 <=> H2O-c0 + H+-c0 + Dimethylacryloyl-CoA-c0 | cytosol | 4.2.1.17 | NZ_KI912532_1_2270378_2272243 | -
ECOAH5: (S)-3-Hydroxydodecanoyl-CoA hydro-lyase | (S)-3-Hydroxydodecanoyl-CoA-c0 <=> H2O-c0 + (2E)-Dodecenoyl-CoA-c0 | cytosol | 4.2.1.17 | NZ_KI912532_1_2270378_2272243 | -
rxn02869_c0: 3-cis-Dodecenoyl-CoA delta3-cis-delta2-trans-isomerase | (3Z)-Dodecenoyl-CoA <=> H+-c0 + (2E)-Dodecenoyl-CoA-c0 | cytosol | 5.3.3.8 | NZ_KI912532_1_2270378_2272243 | -
rxn04751_c0: (3S)-3-hydroxyacyl-CoA hydro-lyase | H2O-c0 + 5-Carboxy-2-pentenoyl-CoA <=> H+-c0 + (3S)-3-Hydroxyadipyl-CoA-c0 | cytosol | 4.2.1.17 | NZ_KI912532_1_2270378_2272243 | -
rxn11152_c0: Enoyl-CoA hydratase | H2O-c0 + H+-c0 + Methacrylyl-CoA-c0 <=> 3-Hydroxyisobutyryl-CoA | cytosol | 4.2.1.17 | NZ_KI912532_1_2270378_2272243 | -
rxn13450_c0: Enoyl-CoA-hydratase-1 | H2O-c0 + H+-c0 + Tiglyl-CoA-c0 <=> 3-Hydroxy-2-methyl-butyryl-CoA | cytosol | 4.2.1.17 | NZ_KI912532_1_2270378_2272243 | -
ECOAH9ir: (2S,3S)-3-Hydroxy-2-methylbutanoyl-CoA hydro-liase | 2-methyl-3-hydroxy-butyryl-CoA-c0 <=> H2O-c0 + Tiglyl-CoA-c0 | cytosol | 4.2.1.17 | NZ_KI912532_1_2270378_2272243 | -
rxn02949_c0: (S)-3-Hydroxyisobutyryl-CoA hydro-lyase | H2O-c0 + Methacrylyl-CoA-c0 <=> (S)-3-Hydroxyisobutyryl-CoA-c0 | cytosol | 4.2.1.17 | NZ_KI912532_1_2270378_2272243 | -
ECOAH7: (S)-3-Hydroxyhexadecanoyl-CoA hydro-lyase | (S)-3-Hydroxyhexadecanoyl-CoA-c0 <=> H2O-c0 + (2E)-Hexadecenoyl-CoA-c0 | cytosol | 4.2.1.17 | NZ_KI912532_1_2270378_2272243 | -
ECOAH6: (S)-3-Hydroxytetradecanoyl-CoA hydro-lyase | (S)-3-Hydroxytetradecanoyl-CoA-c0 <=> H2O-c0 + (2E)-Tetradecenoyl-CoA-c0 | cytosol | 4.2.1.17 | NZ_KI912532_1_2270378_2272243 | -
ECOAH4: (S)-Hydroxydecanoyl-CoA hydro-lyase | (S)-Hydroxydecanoyl-CoA-c0 <=> H2O-c0 + (2E)-Decenoyl-CoA-c0 | cytosol | 4.2.1.17 | NZ_KI912532_1_2270378_2272243 | -
ECOAH3: (S)-Hydroxyoctanoyl-CoA hydro-lyase | (S)-Hydroxyoctanoyl-CoA-c0 <=> H2O-c0 + (2E)-Octenoyl-CoA-c0 | cytosol | 4.2.1.17 | NZ_KI912532_1_2270378_2272243 | -
ECOAH2: (S)-Hydroxyhexanoyl-CoA hydro-lyase | (S)-Hydroxyhexanoyl-CoA-c0 <=> H2O-c0 + (2E)-Hexenoyl-CoA-c0 | cytosol | 4.2.1.17 | NZ_KI912532_1_2270378_2272243 | -
rxn04274_c0: cis-2-Methyl-5-isopropylhexa-2,5-dienoyl-CoA hydro-lyase | H2O-c0 + cis-2-Methyl-5-isopropylhexa-2,5-dienoyl-CoA <=> 3-Hydroxy-2,6-dimethyl-5-methylene-heptanoyl-CoA | cytosol | 4.2.1.17 | NZ_KI912532_1_2270378_2272243 | -
rxn04275_c0: trans-2-Methyl-5-isopropylhexa-2,5-dienoyl-CoA hydro-lyase | H2O-c0 + trans-2-Methyl-5-isopropylhexa-2,5-dienoyl-CoA <=> 3-Hydroxy-2,6-dimethyl-5-methylene-heptanoyl-CoA | cytosol | 4.2.1.17 | NZ_KI912532_1_2270378_2272243 | -
rxn06216_c0: (3S)-3-Hydroxyacyl-CoA hydro-lyase | (S)-3-Hydroxyacyl-CoA-c0 <=> H2O-c0 + trans-2-Enoyl-CoA | cytosol | 4.2.1.17 | NZ_KI912532_1_2270378_2272243 | -
rxn06347_c0: (3R)-3-Hydroxyacyl-CoA hydro-lyase | (R)-3-Hydroxyacyl-CoA <=> H2O-c0 + cis-2,3-Dehydroacyl-CoA | cytosol | 4.2.1.17 | NZ_KI912532_1_2270378_2272243 | -
rxn07679_c0: rxn07679 | 3-Hydroxy-OPC8-CoA <=> H2O-c0 + trans-2-Enoyl-OPC8-CoA | cytosol | 4.2.1.17 | NZ_KI912532_1_2270378_2272243 | -
rxn07683_c0: rxn07683 | 3-Hydroxy-OPC6-CoA <=> H2O-c0 + trans-2-Enoyl-OPC6-CoA | cytosol | 4.2.1.17 | NZ_KI912532_1_2270378_2272243 | -
rxn07687_c0: rxn07687 | 3-Hydroxy-OPC4-CoA <=> H2O-c0 + trans-2-Enoyl-OPC4-CoA | cytosol | 4.2.1.17 | NZ_KI912532_1_2270378_2272243 | -
rxn07882_c0: 3-hydroxy-5-methylhex-4-enoyl-CoA hydro-lyase | H2O-c0 + (2E)-5-Methylhexa-2,4-dienoyl-CoA <=> 3-Hydroxy-5-methylhex-4-enoyl-CoA | cytosol | 4.2.1.17 | NZ_KI912532_1_2270378_2272243 | -
rxn08413_c0: 3-hydroxyacyl-CoA dehydratase (3-hydroxyoctadecanoyl-CoA) | (S)-3-Hydroxyoctadecanoyl-CoA-c0 <=> H2O-c0 + (2E)-Octadecenoyl-CoA-c0 | cytosol | 4.2.1.17 | NZ_KI912532_1_2270378_2272243 | -
rxn02345_c0: (S)-3-Hydroxybutanoyl-CoA 3-epimerase | (S)-3-Hydroxybutyryl-CoA-c0 <=> (R)-3-Hydroxybutanoyl-CoA | cytosol | 5.1.2.3 | NZ_KI912532_1_2270378_2272243 | -
rxn03254_c0: cis,cis-3,6-Dodecadienoyl-CoA delta3-cis-delta2-trans-isomerase | cis,cis-3,6-Dodecadienoyl-CoA <=> trans,cis-Lauro-2,6-dienoyl-CoA | cytosol | 5.3.3.8 | NZ_KI912532_1_2270378_2272243 | -
rxn06778_c0: (S)-3-Hydroxycapryloyl-CoA 3-epimerase | (S)-3-Hydroxycapryloyl-CoA <=> (R)-3-Hydroxycapryloyl-CoA | cytosol | 5.1.2.3 | NZ_KI912532_1_2270378_2272243 | -
rxn08706_c0: hexadecenoyl-coa cis-trans isomerization | Hexadecenoyl-CoA => H+-c0 + (2E)-Hexadecenoyl-CoA-c0 | cytosol | 5.3.3.8 | NZ_KI912532_1_2270378_2272243 | -
rxn09038_c0: Octadecenoyl-coa cis-trans isomerization | Octadecenoyl-CoA => (2E)-Octadecenoyl-CoA-c0 | cytosol | 5.3.3.8 | NZ_KI912532_1_2270378_2272243 | -
rxn09288_c0: tetradecenoyl-coa cis-trans isomerization | Tetradecenoyl-CoA => H+-c0 + (2E)-Tetradecenoyl-CoA-c0 | cytosol | 5.3.3.8 | NZ_KI912532_1_2270378_2272243 | -